Gut microbiome atlas model msp_0412: Arginine and proline metabolism
Organism: [Bacteroides] sp. CAG:144 (metagenomic species pangenome msp_0412)
23 reactions.
The model file names no subsystems; reactions are grouped by the subsystem or pathway that their identifiers have in BiGG, VMH, KEGG or MetaCyc, so a group may be only a fragment of its pathway.

reaction | equation | compartment | EC | gene rule | PMID
rxn00394: L-Arginine amidinohydrolase | H2O + L-Arginine -> Ornithine + Urea | cytosol | 3.5.3.1 | - | -
rxn01019: Carbamoyl-phosphate:L-ornithine carbamoyltransferase | Ornithine + Carbamoylphosphate -> Phosphate + 2 H+ + Citrulline | cytosol | 2.1.3.3 | - | -
rxn00405: L-Arginine carboxy-lyase | L-Arginine + H+ -> CO2 + Agmatine | cytosol | 4.1.1.19 | - | -
rxn01029: Agmatine iminohydrolase | H2O + Agmatine -> NH3 + N-Carbamoylputrescine | cytosol | 3.5.3.12 | - | -
rxn00853: N-Carbamoylputrescine amidohydrolase | H2O + 2 H+ + N-Carbamoylputrescine -> CO2 + NH3 + Putrescine | cytosol | 3.5.1.53 | - | -
rxn00855: Acetyl-CoA:alkane-alpha,omega-diamine N-acetyltransferase | Acetyl-CoA + Putrescine -> CoA + H+ + N-Acetylputrescine | cytosol | 2.3.1.57 | - | -
rxn00856: putrescine:2-oxoglutarate aminotransferase | 2-Oxoglutarate + Putrescine <-> L-Glutamate + 4-Aminobutanal | cytosol | 2.6.1.29, 2.6.1.82 | - | -
rxn00179: ATP:L-glutamate 5-phosphotransferase | ATP + L-Glutamate + H+ <-> ADP + L-Glutamyl 5-phosphate | cytosol | 2.7.2.11 | - | -
rxn02373: L-Glutamate-5-semialdehyde:NADP+ 5-oxidoreductase (phosphorylationg) | NADP + Phosphate + L-Glutamate5-semialdehyde <-> NADPH + L-Glutamyl 5-phosphate | cytosol | 1.2.1.41 | - | -
rxn01637: N2-Acetyl-L-ornithine:2-oxoglutarate aminotransferase | 2-Oxoglutarate + N-Acetylornithine <-> L-Glutamate + 2-Acetamido-5-oxopentanoate | cytosol | 2.6.1.11 | - | -
rxn02465: N-Acetyl-L-glutamate-5-semialdehyde:NADP+ 5-oxidoreductase | NADP + Phosphate + 2-Acetamido-5-oxopentanoate <-> NADPH + n-acetylglutamyl-phosphate | cytosol | 1.2.1.38 | - | -
rxn01917: ATP:N-acetyl-L-glutamate 5-phosphotransferase | ATP + H+ + N-Acetyl-L-glutamate <-> ADP + n-acetylglutamyl-phosphate | cytosol | 2.7.2.8 | - | -
rxn01459: 4-Aminobutyraldehyde:NAD+ oxidoreductase | H2O + NADP + 4-Aminobutanal -> NADPH + 2 H+ + GABA | cytosol | 1.2.1.3 | - | -
rxn01464: alpha-Aminobutyryl histidine hydrolase | H2O + Homocarnosine <-> L-Histidine + GABA | cytosol | 3.4.13.3 | - | -
rxn01851: 4-aminobutanal:NAD+ 1-oxidoreductase | H2O + NAD + 4-Aminobutanal -> NADH + 2 H+ + GABA | cytosol | 1.2.1.19, 1.2.1.3 | - | -
rxn00469: N2-Acetyl-L-ornithine amidohydrolase | H2O + N-Acetylornithine -> Acetate + Ornithine | cytosol | 3.5.1.14, 3.5.1.16 | - | -
rxn00929: L-Proline:NAD+ 5-oxidoreductase | NAD + L-Proline <-> NADH + H+ + 1-Pyrroline-5-carboxylate | cytosol | 1.5.1.2 | - | -
rxn00931: L-Proline:NADP+ 5-oxidoreductase | NADP + L-Proline <-> NADPH + H+ + 1-Pyrroline-5-carboxylate | cytosol | 1.5.1.2 | - | -
rxn02356: trans-4-Hydroxy-L-proline:NAD+ 5-oxidoreductase | NAD + trans-4-Hydroxy-L-proline <-> NADH + H+ + 3-Hydroxy-L-1-pyrroline-5-carboxylate | cytosol | 1.5.1.2, 1.5.1.12 | - | -
rxn02358: trans-4-Hydroxy-L-proline:NADP+ 5-oxidoreductase | NADP + trans-4-Hydroxy-L-proline <-> NADPH + H+ + 3-Hydroxy-L-1-pyrroline-5-carboxylate | cytosol | 1.5.1.2, 1.5.1.12 | - | -
rxn03423: N4-Acetylaminobutanal:NAD+ oxidoreductase | H2O + NAD + N4-Acetylaminobutanal -> NADH + 2 H+ + 4-Acetamidobutanoate | cytosol | 1.2.1.3 | - | -
rxn03426: D-Aspartate:2-oxoglutarate aminotransferase | D-Aspartate + 4-Hydroxy-2-oxoglutarate <-> Oxaloacetate + 4-Hydroxy-L-glutamate | cytosol | 2.6.1.21 | - | -
rxn14372: carbamoyl-phosphate:N2-succinyl-L-ornithine carbamoyltransferase | Carbamoylphosphate + N2-Succinyl-L-ornithine <-> Phosphate + N-Succinyl-L-citrulline | cytosol | 2.1.3.11 | - | -